Threonine and Lysine Metabolism in Robinsoniella peoriensis WT
Subsystem of EMBL GEMs Robinsoniella peoriensis WT, a genome-scale metabolic model of Robinsoniella peoriensis WT. It holds 12 reactions and 21 genes.
The model file names no subsystems; reactions are grouped by the subsystem or pathway that their identifiers have in BiGG, VMH, KEGG or MetaCyc, so a group may be only a fragment of its pathway.

- L-Aspartate + ATP <=> 4-Phospho-L-aspartate + ADP in the cytosol. Aspartate kinase (EC 2.7.2.4), encoded by WP_027293910.1 or WP_027296419.1.
- L-Allo-threonine + NADP+ <=> L-2-Amino-3-oxobutanoate + H+ + NADPH in the cytosol. L-allo-threonine dehydrogenase (EC 1.1.1.381), no gene assigned.
- L-Homoserine + NADP+ <=> L-Aspartate 4-semialdehyde + H+ + NADPH in the cytosol. Homoserine dehydrogenase (NADPH) (EC 1.1.1.3), encoded by WP_027293854.1 or WP_044297855.1.
- L-Aspartate 4-semialdehyde + Pyruvate => 2,3-Dihydrodipicolinate + H+ + 2 H2O in the cytosol. Dihydrodipicolinate synthase, encoded by WP_027293130.1 or WP_027296280.1 or WP_044294575.1.
- 2,3-Dihydrodipicolinate + H+ + NADPH => NADP+ + 2,3,4,5-Tetrahydrodipicolinate in the cytosol. Dihydrodipicolinate reductase (NADPH) (EC 1.3.1.26), encoded by WP_027293131.1.
- H2O + Succinyl-CoA + 2,3,4,5-Tetrahydrodipicolinate => CoA + N-Succinyl-2-L-amino-6-oxoheptanedioate in the cytosol. Tetrahydrodipicolinate succinylase (EC 2.3.1.117), encoded by WP_027292244.1.
- 2-Oxoglutarate + N-Succinyl-LL-2,6-diaminoheptanedioate <=> L-Glutamate + N-Succinyl-2-L-amino-6-oxoheptanedioate in the cytosol. Succinyldiaminopimelate transaminase (EC 2.6.1.17), encoded by WP_027294360.1 or WP_044296140.1 or WP_044296547.1.
- H2O + N-Succinyl-LL-2,6-diaminoheptanedioate => LL-2,6-Diaminoheptanedioate + Succinate in the cytosol. Succinyl-diaminopimelate desuccinylase (EC 3.5.1.18), encoded by WP_044295509.1 or WP_044296649.1.
- LL-2,6-Diaminoheptanedioate <=> Meso-2,6-Diaminoheptanedioate in the cytosol. Diaminopimelate epimerase (EC 5.1.1.7), encoded by WP_027296841.1 or WP_044296478.1.
- Meso-2,6-Diaminoheptanedioate + H+ => CO2 + L-Lysine in the cytosol. Diaminopimelate decarboxylase (EC 4.1.1.20), encoded by WP_027294174.1 or WP_044293568.1 or WP_044296031.1.
- H+ + L-Lysine => 1,5-Diaminopentane + CO2 in the cytosol. Lysine decarboxylase (EC 4.1.1.18), encoded by WP_044294055.1.
- H2O + O-Phospho-L-homoserine => Phosphate + L-Threonine in the cytosol. Threonine synthase (EC 4.2.3.1), encoded by WP_027294603.1.

Genes: WP_027293910.1, WP_027296419.1, WP_027294174.1, WP_044293568.1, WP_044296031.1, WP_027296841.1, WP_044296478.1, WP_027293131.1, WP_027293130.1, WP_027296280.1, WP_044294575.1, WP_027293854.1, WP_044297855.1, WP_044294055.1, WP_044295509.1, WP_044296649.1, WP_027294360.1, WP_044296140.1, WP_044296547.1, WP_027292244.1, WP_027294603.1